One subsystem of AGORA2 Escherichia coli O157 H7 str TW14359, a genome-scale metabolic model of Escherichia coli O157 H7 str TW14359, version 2.01: 12 reactions and 7 genes.

1. Cytosine Deaminase, EC 3.5.4.1
   cytosine + H2O + H+ → Ammonium + uracil  (cytosol)
   Genes: ECSP_RS02025

2. Pyrimidine-Nucleoside Phosphorylase (Uracil), EC 2.4.2.2, 2.4.2.3
   phosphate + Uridine ⇌ alpha-D-Ribose 1-phosphate + uracil  (cytosol)
   Genes: ECSP_RS25395

3. DUTP Diphosphatase, EC 3.6.1.-, 3.6.1.23, 3.6.1.9
   dUTP + H2O → dUMP + H+ + Diphosphate  (cytosol)
   Genes: ECSP_RS24055

4. 5-Nucleotidase (dUMP), EC 3.1.3.5, 3.1.3.89
   dUMP + H2O → Deoxyuridine + phosphate  (cytosol)
   Genes: ECSP_RS02770 or ECSP_RS19175

5. 5-Methylcytosine aminohydrolase, EC 3.5.4.1
   5-Methylcytosine + H2O + H+ → Ammonium + Thymine  (cytosol)
   Genes: ECSP_RS02025

6. Thymidine Phosphorylase, EC 2.4.2.2, 2.4.2.4
   phosphate + Thymidine ⇌ 2-Deoxy-D-ribose 1-phosphate + Thymine  (cytosol)
   Genes: ECSP_RS28430

7. 5-Nucleotidase (UMP), EC 3.1.3.5
   H2O + UMP → phosphate + Uridine  (cytosol)
   Genes: ECSP_RS02770

8. 5-Nucleotidase (dCMP), EC 3.1.3.5, 3.1.3.89
   dCMP + H2O → Deoxycytidine + phosphate  (cytosol)
   Genes: ECSP_RS02770

9. Deoxycytidine Deaminase, EC 3.5.4.5
   Deoxycytidine + H2O + H+ → Deoxyuridine + Ammonium  (cytosol)
   Genes: ECSP_RS15685

10. 5-Nucleotidase (CMP), EC 3.1.3.5, 3.1.3.91
   CMP + H2O → Cytidine + phosphate  (cytosol)
   Genes: ECSP_RS02770

11. Cytidine Deaminase, EC 3.5.4.5
   Cytidine + H2O + H+ → Ammonium + Uridine  (cytosol)
   Genes: ECSP_RS15685

12. 5-Nucleotidase (dTMP), EC 3.1.3.35, 3.1.3.5, 3.1.3.89
   dTMP + H2O → phosphate + Thymidine  (cytosol)
   Genes: ECSP_RS02770

Genes: ECSP_RS02025, ECSP_RS15685, ECSP_RS24055, ECSP_RS02770, ECSP_RS19175, ECSP_RS25395, ECSP_RS28430

Subsystem: Pyrimidine catabolism